bin1.fa_assembly.RAST.mdl (vicru93/Community-scale-metabolic-modelling-in-AD): Streptomycin biosynthesis
Organism: an organism or community that the file does not name
4 reactions and 12 genes.
The model file names no subsystems; reactions are grouped by the subsystem or pathway that their identifiers have in BiGG, VMH, KEGG or MetaCyc, so a group may be only a fragment of its pathway.

- Glucose-1-phosphate + TTP -> PPi + dTDPglucose in the cytosol. dTTP:alpha-D-glucose-1-phosphate thymidylyltransferase (EC 2.7.7.24), encoded by bin1.fa_assembly.RAST.CDS.464 and bin1.fa_assembly.RAST.CDS.464_mRNA.
- H2O + Inositol 3-phosphate -> Phosphate + L-Inositol in the cytosol. 1D-myo-Inositol 3-phosphate phosphohydrolase (EC 3.1.3.25), encoded by bin1.fa_assembly.RAST.CDS.2074 and bin1.fa_assembly.RAST.CDS.2074_mRNA.
- NAD + L-Inositol <-> NADH + H+ + 2-Inosose in the cytosol. myo-Inositol:NAD+ 2-oxidoreductase (EC 1.1.1.18), encoded by (bin1.fa_assembly.RAST.CDS.2027_mRNA and bin1.fa_assembly.RAST.CDS.1513 and bin1.fa_assembly.RAST.CDS.1513_mRNA and bin1.fa_assembly.RAST.CDS.2027) or (bin1.fa_assembly.RAST.CDS.705 and bin1.fa_assembly.RAST.CDS.705_mRNA).
- NADP + dTDP-rhamnose <-> NADPH + H+ + dTDP-4-oxo-L-rhamnose in the cytosol. dTDP-6-deoxy-L-mannose:NADP+ 4-oxidoreductase (EC 1.1.1.133), encoded by bin1.fa_assembly.RAST.CDS.305_mRNA and bin1.fa_assembly.RAST.CDS.305.